One subsystem of C_beijerinckii_13821 (DriesClose/Validation-PaRMMoSaHN), a genome-scale metabolic model of an organism or community that the file does not name: 4 reactions and 4 genes.

reaction | equation | compartment | EC | gene rule | PMID
L-Glutamate:ammonia ligase (ADP-forming) | NH3 + ATP + L-Glutamate → Phosphate + H+ + ADP + L-Glutamine | cytosol | 6.3.1.2 | EGBHEG_10360 | -
L-Aspartate ammonia-lyase | L-Aspartate → NH3 + Fumarate | cytosol | 4.3.1.1 | EGBHEG_02865 or EGBHEG_15415 or EGBHEG_15620 | -
glutamine synthetase, putative | NH3 + ATP + Undecaprenyl-diphospho-N-acetylmuramoyl-(N-acetylglucosamine)-L-alanyl-D-glutamyl-L-lysyl-D-alanyl-D-alanine → Phosphate + H+ + ADP + Undecaprenyl-diphospho-N-acetylmuramoyl-(N-acetylglucosamine)-L-alanyl-D-glutaminyl-L-lysyl-D-alanyl-D-alanine | cytosol | 6.3.1.2 | EGBHEG_10360 | -
glutamine synthetase, putative | NH3 + ATP + Undecaprenyl-diphospho-N-acetylmuramoyl--N-acetylglucosamine-L-ala-D-glu-meso-2-6-diaminopimeloyl-D-ala-D-ala → Phosphate + H+ + ADP + Undecaprenyl-diphospho-N-acetylmuramoyl-(N-acetylglucosamine)-L-alanyl-D-glutaminyl-meso-2,6-diaminopimeloyl-D-alanyl-D-alanine | cytosol | 6.3.1.2 | EGBHEG_10360 | -

Genes: EGBHEG_10360, EGBHEG_02865, EGBHEG_15415, EGBHEG_15620

Subsystem: L-aspartate degradation III (anaerobic)